Glutathione metabolism in Bradyrhizobium yuanmingense CCBAU 35157
Subsystem of AGORA2 Bradyrhizobium yuanmingense CCBAU 35157, a genome-scale metabolic model of Bradyrhizobium yuanmingense CCBAU 35157, version 2.01. It holds 8 reactions and 12 genes.

- L-3-Cyanoalanine + L-glutamate + proton ⇌ gamma-Glutamyl-beta-cyanoalanine + Water in the cytosol. (5-Glutamyl)-peptide:amino-acid 5-glutamyltransferase (EC 2.3.2.2), encoded by IC46_RS26585 or IC46_RS31360 or IC46_RS13415 or IC46_RS31715 or IC46_RS10535.
- L-3-Cyanoalanine + L-glutamate + 2 proton → gamma-Glutamyl-3-aminopropiononitrile + Carbon dioxide + Water in the cytosol. (5-Glutamyl)-peptide:amino-acid 5-glutamyltransferase (EC 2.3.2.2), encoded by IC46_RS26585 or IC46_RS31360 or IC46_RS10535 or IC46_RS13415 or IC46_RS31715.
- L-cysteinylglycine + Water → L-cysteine + Glycine in the cytosol. Alanyl Aminopeptidase (Cys-Gly) (EC 3.4.11.1, 3.4.11.2, 3.4.11.23, 3.4.13.-, 3.4.13.18), encoded by IC46_RS32230 or IC46_RS06815 or IC46_RS02695.
- ATP + L-cysteine + L-glutamate → ADP + gamma-L-Glutamyl-L-cysteine + proton + hydrogenphosphate in the cytosol. Gamma-Glutamylcysteine Synthetase (EC 6.3.2.2), encoded by IC46_RS00265.
- ATP + gamma-L-Glutamyl-L-cysteine + Glycine → ADP + Reduced glutathione + proton + hydrogenphosphate in the cytosol. Glutathione Synthetase (EC 6.3.2.3), encoded by IC46_RS10940.
- 2 Reduced glutathione + Hydrogen peroxide → Oxidized glutathione + 2 Water in the cytosol. Glutathione Peroxidase (EC 1.11.1.9), encoded by IC46_RS06570.
- 2 Reduced glutathione + Nicotinamide adenine dinucleotide phosphate ⇌ Oxidized glutathione + proton + Nicotinamide adenine dinucleotide phosphate - reduced in the cytosol. glutathione disulfide reductase (EC 1.8.1.7), encoded by IC46_RS08285.
- L-cysteinylglycine + L-glutamate → Reduced glutathione + Water in the cytosol. Gamma-glutamyltransferase (EC 2.3.2.2), encoded by IC46_RS13415 or IC46_RS31715 or IC46_RS10535 or IC46_RS31360 or IC46_RS26585.